A KEGG organism pathway
Organism: Salmonella enterica subsp. enterica serovar 4,[5],12:i:- 08-1736 (Prokaryotes > Bacteria > Enterobacteria > Salmonella)
Projected from a reference pathway through KEGG orthologs, so not all of it need apply to this organism.

[Reactions]
  L-Selenocysteine => L-Alanine + Hydrogen selenide. L-Selenocysteine + Reduced acceptor <=> Hydrogen selenide + L-Alanine + Acceptor (R03599, EC 4.4.1.16). Catalysed by cysteine desulfurase / selenocysteine lyase: SE451236_12730.
  Hydrogen selenide => Selenophosphoric acid. ATP + Hydrogen selenide + H2O <=> AMP + Selenophosphoric acid + Orthophosphate (R03595, EC 2.7.9.3). Catalysed by selenide, water dikinase: SE451236_12350.
  L-Seryl-tRNA(Sec) + Selenophosphoric acid => L-Selenocysteinyl-tRNA(Sec). L-Seryl-tRNA(Sec) + Selenophosphoric acid <=> L-Selenocysteinyl-tRNA(Sec) + Orthophosphate (R08219, EC 2.9.1.1). Catalysed by L-seryl-tRNA(Ser) seleniumtransferase: SE451236_02505, SE451236_05260.
  Selenate => Adenylyl selenate. ATP + Selenate <=> Diphosphate + Adenylyl selenate (R04929, EC 2.7.7.4). Catalysed by sulfate adenylyltransferase subunit 1: cysN (SE451236_20765); sulfate adenylyltransferase subunit 2: SE451236_20770.
  L-Selenocysteine => L-Selenocystathionine. O-Phosphorylhomoserine + L-Selenocysteine <=> L-Selenocystathionine + Orthophosphate (R04944, EC 2.5.1.48). Catalysed by cystathionine gamma-synthase: SE451236_00385.
  L-Selenocystathionine => Selenohomocysteine. L-Selenocystathionine + H2O <=> Selenohomocysteine + Ammonia + Pyruvate (R04941, EC 4.4.1.13). Catalysed by cysteine-S-conjugate beta-lyase: SE451236_21925; cysteine-S-conjugate beta-lyase: SE451236_13690.
  Selenohomocysteine => L-Selenomethionine. Selenohomocysteine + 5-Methyltetrahydropteroyltri-L-glutamate <=> L-Selenomethionine + Tetrahydropteroyltri-L-glutamate (R09365, EC 2.1.1.13, 2.1.1.14). Catalysed by 5-methyltetrahydrofolate--homocysteine methyltransferase: metH (SE451236_03970); 5-methyltetrahydropteroyltriglutamate--homocysteine methyltransferase: SE451236_01075.
  L-Selenomethionine => Selenomethionyl-tRNA(Met). ATP + L-Selenomethionine + tRNA(Met) <=> AMP + Diphosphate + Selenomethionyl-tRNA(Met) (R04773, EC 6.1.1.10). Catalysed by methionyl-tRNA synthetase: metG (SE451236_16975).
  L-Selenocysteine => L-Selenocystathionine. O-Succinyl-L-homoserine + L-Selenocysteine <=> L-Selenocystathionine + Succinate (R04946, EC 2.5.1.48). Catalysed by cystathionine gamma-synthase: SE451236_00385.
  Selenite => Hydrogen selenide. Hydrogen selenide + 3 NADP+ + 3 H2O <=> Selenite + 3 NADPH + 5 H+ (R03596, EC 1.8.1.9). Catalysed by thioredoxin reductase (NADPH): SE451236_10630.
  Methylselenic acid => Methaneselenol. 2 NADPH + 2 H+ + Methylselenic acid <=> 2 NADP+ + 2 H2O + Methaneselenol (R09372, EC 1.8.1.9). Catalysed by thioredoxin reductase (NADPH): SE451236_10630.

[Other genes on the map]
  SE451236_13365: dimethyl sulfoxide reductase subunit

The pathway described above: Selenocompound metabolism - Salmonella enterica subsp. enterica serovar 4,[5],12:i:- 08-1736
KEGG pathway seen00450
Class: Metabolism > Metabolism of other amino acids
